# Cardiolipin Biosynthesis CL(i-12:0/a-15:0/i-20:0/a-17:0) (SMP0050023, PW050931)

Organism: Homo sapiens
Category: Disease

## Description
Cardiolipin (CL) is an important component of the inner mitochondrial membrane where it constitutes about 20% of the total lipid composition. It is essential for the optimal function of numerous enzymes that are involved in mitochondrial energy metabolism. (Wikipedia) Cardiolipin biosynthesis occurs mainly in the mitochondria, but there also exists an alternative synthesis route for CDP-diacylglycerol that takes place in the endoplasmic reticulum. This second route may supplement this pathway. All membrane-localized enzymes are coloured dark green in the image. First, dihydroxyacetone phosphate (or glycerone phosphate) from glycolysis is used by the cytosolic enzyme glycerol-3-phosphate dehydrogenase [NAD(+)] to synthesize sn-glycerol 3-phosphate. Second, the mitochondrial outer membrane enzyme glycerol-3-phosphate acyltransferase esterifies an acyl-group to the sn-1 position of sn-glycerol 3-phosphate to form 1-acyl-sn-glycerol 3-phosphate (lysophosphatidic acid or LPA). Third, the enzyme 1-acyl-sn-glycerol-3-phosphate acyltransferase converts LPA into phosphatidic acid (PA or 1,2-diacyl-sn-glycerol 3-phosphate) by esterifying an acyl-group to the sn-2 position of the glycerol backbone. PA is then transferred to the inner mitochondrial membrane to continue cardiolipin synthesis. Fourth, magnesium-dependent phosphatidate cytidylyltransferase catalyzes the conversion of PA into CDP-diacylglycerol. Fifth, CDP-diacylglycerol--glycerol-3-phosphate 3-phosphatidyltransferase synthesizes phosphatidylglycerophosphate (PGP). Sixth, phosphatidylglycerophosphatase and protein-tyrosine phosphatase dephosphorylates PGP to form phosphatidylglycerol (PG). Last, cardiolipin synthase catalyzes the synthesis of cardiolipin by transferring a phosphatidyl group from a second CDP-diacylglycerol to PG. It requires a divalent metal cation cofactor. Newly synthesized cardiolipins undergo remodeling, a process carried out by the enzyme tafazzin. A mutated tafazzin gene disrupts this post-synthetic remodeling and causes Barth syndrome (BTHS), an X-linked human disease (PMID: 16973164). BTHS patients seem to lack acyl specificity and consequently, many potential cardiolipin species can exist (PMID: 16226238).

## Reactions
1. NADH + Dihydroxyacetone phosphate + Hydrogen Ion => NAD + Glycerol 3-phosphate; enzyme: Glycerol-3-phosphate dehydrogenase [NAD(+)], cytoplasmic (GPD1)
2. Isododecanoyl-CoA + Glycerol 3-phosphate => Coenzyme A + LPA(i-12:0/0:0); enzyme: Glycerol-3-phosphate acyltransferase 1, mitochondrial (GPAM)
3. LPA(i-12:0/0:0) + Anteisopentadecanoyl-CoA => Coenzyme A + PA(i-12:0/a-15:0); enzyme: 1-acyl-sn-glycerol-3-phosphate acyltransferase epsilon (AGPAT5)
4. Cytidine triphosphate + PA(i-12:0/a-15:0) => CDP-DG(i-12:0/a-15:0) + Pyrophosphate; enzyme: Phosphatidate cytidylyltransferase 2 (CDS2); EC 2.7.7.41
5. CDP-DG(i-12:0/a-15:0) + Glycerol 3-phosphate => Cytidine monophosphate + PGP(i-12:0/a-15:0); enzyme: CDP-diacylglycerol--glycerol-3-phosphate 3-phosphatidyltransferase, mitochondrial (PGS1); EC 2.7.8.5
6. Water + PGP(i-12:0/a-15:0) => PG(i-12:0/a-15:0) + Phosphate; enzyme: Phosphatidylglycerophosphatase and protein-tyrosine phosphatase 1 (PTPMT1)
7. CDP-DG(i-20:0/a-17:0) + PG(i-12:0/a-15:0) => Cytidine monophosphate + CL(i-12:0/a-15:0/i-20:0/a-17:0); enzyme: Cardiolipin synthase (CRLS1)

## Linked pathways
Glycolysis via Dihydroxyacetone phosphate

## Proteins
Phosphatidate cytidylyltransferase 2 (CDS2, O95674); Cardiolipin synthase (CRLS1, Q9UJA2); CDP-diacylglycerol--glycerol-3-phosphate 3-phosphatidyltransferase, mitochondrial (PGS1, Q32NB8); Glycerol-3-phosphate acyltransferase 1, mitochondrial (GPAM, Q9HCL2); Glycerol-3-phosphate dehydrogenase [NAD(+)], cytoplasmic (GPD1, P21695); Phosphatidylglycerophosphatase and protein-tyrosine phosphatase 1 (PTPMT1, Q8WUK0); 1-acyl-sn-glycerol-3-phosphate acyltransferase epsilon (AGPAT5, Q9NUQ2)

## Metabolites
Anteisopentadecanoyl-CoA; CDP-DG(i-12:0/a-15:0); CDP-DG(i-20:0/a-17:0); CL(i-12:0/a-15:0/i-20:0/a-17:0); Coenzyme A; Cytidine monophosphate; Cytidine triphosphate; Dihydroxyacetone phosphate; Glycerol 3-phosphate; Hydrogen Ion; Isododecanoyl-CoA; LPA(i-12:0/0:0); NAD; NADH; PA(i-12:0/a-15:0); PG(i-12:0/a-15:0); PGP(i-12:0/a-15:0); Phosphate; Pyrophosphate; Water

## References
PMID 16678169, PMID 21173190, PMID 22409430, PMID 18238778, PMID 16460752, PMID 24549054, PMID 7772607, PMID 14702039, PMID 17974005